One subsystem of Path2Models BMID000000141100, a genome-scale metabolic model of Dickeya dadantii (strain Ech703): 30 reactions and 38 genes.
The model assigns no subsystems; reactions are grouped by the KEGG pathway of their KEGG reaction, so a group may be only a fragment of its pathway. Arrows are two-way because the pipeline did not curate directions.

1. 4-(2-carboxyphenyl)-4-oxobutanoyl-CoA dehydratase (cyclizing), EC 4.1.3.36
   H2O + 1,4-dihydroxy-2-naphthoyl-CoA(4-) <-> H(+) + 4-(2'-carboxyphenyl)-4-oxobutyryl-CoA  (intracellular)
   Genes: Dd703_1047 or MetaCyc_GHJU_1071_MONOMER
   KEGG R07263

2. O-Succinylbenzoate:CoA ligase (AMP-forming), EC 6.2.1.26
   diphosphate(3-) + AMP + 4-(2'-carboxyphenyl)-4-oxobutyryl-CoA <-> CoA + 2-succinatobenzoate + ATP  (intracellular)
   Genes: Dd703_1049 or MetaCyc_GHJU_1073_MONOMER
   KEGG R04030

3. (1R,6R)-6-hydroxy-2-succinylcyclohexa-2,4-diene-1-carboxylate hydrolyase (2-succinylbenzoate-forming), EC 4.2.1.113
   2-succinatobenzoate + H2O <-> (1R,6R)-2-(3-carboxylatopropanoyl)-6-hydroxycyclohexa-2,4-diene-1-carboxylate  (intracellular)
   Genes: Dd703_1048 or Dd703_3234 or MetaCyc_GHJU_1072_MONOMER
   KEGG R04031

4. 2-succinyl-6-hydroxy-2,4-cyclohexadiene-1-carboxylate synthase, EC 4.2.99.20
   (1R,6R)-2-(3-carboxylatopropanoyl)-6-hydroxycyclohexa-2,4-diene-1-carboxylate + pyruvate <-> 2-succinyl-5-enolpyruvyl-6-hydroxy-3-cyclohexene-1-carboxylate  (intracellular)
   Genes: Dd703_1046 or MetaCyc_GHJU_1070_MONOMER
   KEGG R08166

5. 2-succinyl-5-enolpyruvyl-6-hydroxy-3-cyclohexene-1-carboxylate synthase, EC 2.2.1.9
   H(+) + 2-oxoglutarate + isochorismate(2-) <-> CO(2) + 2-succinyl-5-enolpyruvyl-6-hydroxy-3-cyclohexene-1-carboxylate  (intracellular)
   Genes: Dd703_1045 or MetaCyc_GHJU_1069_MONOMER
   KEGG R08165

6. 4-hydroxy-3-polyprenylbenzoate carboxy-lyase, EC 4.1.1.-
   H(+) + 4-Hydroxy-3-polyprenylbenzoate <-> CO(2) + 2-Polyprenylphenol  (intracellular)
   Genes: Dd703_2569 or Dd703_3754
   KEGG R04985

7. 2-polyprenylphenol,NADPH:oxygen oxidoreductase (6-hydroxylating)
   H2O + NADP(+) + 2-Polyprenyl-6-hydroxyphenol <-> H(+) + dioxygen + 2-Polyprenylphenol + NADPH  (intracellular)
   Genes: Dd703_3761
   KEGG R08768

8. R04987, EC 1.14.13.-
   3-(all-trans-octaprenyl)benzene-1,2-diol + H2O + NADP(+) <-> H(+) + 2-octaprenylphenol + dioxygen + NADPH  (intracellular)
   Genes: Dd703_3761 or MetaCyc_GHJU_3848_MONOMER
   KEGG R04987

9. 3-octaprenyl-4-hydroxybenzoate carboxy-lyase, EC 4.1.1.-
   H(+) + 4-hydroxy-3-octaprenylbenzoate <-> CO(2) + 2-octaprenylphenol  (intracellular)
   Genes: Dd703_2569 or Dd703_3754 or MetaCyc_GHJU_2614_MONOMER or MetaCyc_GHJU_3841_MONOMER
   KEGG R04986

10. 4-Hydroxyphenylpyruvate:oxygen oxidoreductase (hydroxylating,decarboxylating), EC 1.13.11.27
   CO(2) + homogentisate <-> 3-(4-hydroxyphenyl)pyruvate + dioxygen  (intracellular)
   Genes: Dd703_4023 or MetaCyc_GHJU_4122_MONOMER
   KEGG R02521

11. L-tyrosine:2-oxoglutarate aminotransferase, EC 2.6.1.1, 2.6.1.5, 2.6.1.57, 2.6.1.9
   2-oxoglutarate + L-tyrosine zwitterion <-> 3-(4-hydroxyphenyl)pyruvate + L-glutamate  (intracellular)
   Genes: Dd703_1457 or Dd703_1635 or Dd703_2229 or Dd703_0735
   KEGG R00734

12. R08773, EC 1.14.13.-
   H2O + 2-Polyprenyl-6-methoxy-1,4-benzoquinone <-> dioxygen + 2-Polyprenyl-6-methoxyphenol  (intracellular)
   Genes: Dd703_3476
   KEGG R08773

13. S-adenosyl-L-methionine:3-polyprenylcatechol 1-O-methyltransferase, EC 2.1.1.222
   H(+) + S-adenosyl-L-homocysteine + 2-Polyprenyl-6-methoxyphenol <-> S-adenosyl-L-methionine + 2-Polyprenyl-6-hydroxyphenol  (intracellular)
   Genes: Dd703_1038
   KEGG R08769

14. S-adenosyl-L-methionine:3-(all-trans-octaprenyl)benzene-1,2-diol 2-O-methyltransferase, EC 2.1.1.222, 2.1.1.64
   H(+) + 2-methoxy-6-(all-trans-octaprenyl)phenol + S-adenosyl-L-homocysteine <-> S-adenosyl-L-methionine + 3-(all-trans-octaprenyl)benzene-1,2-diol  (intracellular)
   Genes: Dd703_1038 or MetaCyc_GHJU_1062_MONOMER
   KEGG R04988

15. R08781, EC 2.1.1.114, 2.1.1.64
   S-adenosyl-L-homocysteine + Ubiquinone <-> S-adenosyl-L-methionine + 2-Polyprenyl-3-methyl-5-hydroxy-6-methoxy-1,4-benzoquinone  (intracellular)
   Genes: Dd703_1038
   KEGG R08781

16. R08775, EC 1.14.13.-
   H2O + NADP(+) + 2-Polyprenyl-3-methyl-5-hydroxy-6-methoxy-1,4-benzoquinone <-> H(+) + dioxygen + NADPH + 2-Polyprenyl-3-methyl-6-methoxy-1,4-benzoquinone  (intracellular)
   Genes: Dd703_1109
   KEGG R08775

17. R08774, EC 2.1.1.201
   S-adenosyl-L-homocysteine + 2-Polyprenyl-3-methyl-6-methoxy-1,4-benzoquinone <-> S-adenosyl-L-methionine + 2-Polyprenyl-6-methoxy-1,4-benzoquinone  (intracellular)
   Genes: Dd703_3763
   KEGG R08774

18. R05614, EC 2.1.1.64
   H(+) + S-adenosyl-L-homocysteine + Ubiquinone-8 <-> S-adenosyl-L-methionine + 5-hydroxy-6-methoxy-3-methyl-2-octaprenyl-1,4-benzoquinone  (intracellular)
   Genes: Dd703_1038
   KEGG R05614

19. 2-Octaprenyl-3-methyl-6-methoxy-1,4-benzoquinone ,NADPH2:oxygen oxidoreductase, EC 1.14.13.-
   H2O + NADP(+) + 5-hydroxy-6-methoxy-3-methyl-2-octaprenyl-1,4-benzoquinone <-> H(+) + dioxygen + NADPH + 2-Octaprenyl-3-methyl-6-methoxy-1,4-benzoquinone  (intracellular)
   Genes: Dd703_1109
   KEGG R06146

20. methyltransferase, EC 2.1.1.163, 2.1.1.201
   H(+) + S-adenosyl-L-homocysteine + 2-Octaprenyl-3-methyl-6-methoxy-1,4-benzoquinone <-> S-adenosyl-L-methionine + 6-methoxy-2-octaprenyl-1,4-benzoquinone  (intracellular)
   Genes: Dd703_3763
   KEGG R04990

21. R04989, EC 1.14.13.-
   2-methoxy-6-(all-trans-octaprenyl)phenol + dioxygen + NADPH <-> 6-methoxy-2-octaprenyl-1,4-benzoquinone + H2O + NADP(+)  (intracellular)
   Genes: Dd703_3476
   KEGG R04989

22. R06859, EC 2.1.1.163
   H(+) + Phylloquinone + S-adenosyl-L-homocysteine <-> S-adenosyl-L-methionine + demethylphylloquinone  (intracellular)
   Genes: Dd703_3763
   KEGG R06859

23. R06858, EC 2.5.1.-
   1,4-dihydroxy-2-naphthoate + Phytyl diphosphate <-> diphosphate(3-) + CO(2) + demethylphylloquinone  (intracellular)
   Genes: Dd703_3799
   KEGG R06858

24. all-trans-polyprenyl diphosphate:1,4-dihydroxy-2-naphthoate polyprenyltransferase, EC 2.5.1.74
   1,4-dihydroxy-2-naphthoate + all-trans-Octaprenyl diphosphate <-> diphosphate(3-) + CO(2) + 2-Demethylmenaquinone  (intracellular)
   Genes: Dd703_3799
   KEGG R05617

25. S-adenosyl-L-methione:demethylmenaquinone methyltransferase, EC 2.1.1.163
   H(+) + S-adenosyl-L-homocysteine + Menaquinone <-> S-adenosyl-L-methionine + 2-Demethylmenaquinone  (intracellular)
   Genes: Dd703_3763
   KEGG R04993

26. Polyisopentenylpyrolinate:4-hydroxybenzoate nonaprenyltransferase, EC 2.5.1.-, 2.5.1.39
   H(+) + diphosphate(3-) + 4-Hydroxy-3-polyprenylbenzoate <-> 4-hydroxybenzoate + all-trans-Polyprenyl diphosphate  (intracellular)
   Genes: Dd703_3401
   KEGG R05000

27. chorismate pyruvate-lyase (4-hydroxybenzoate-forming), EC 4.1.3.40
   4-hydroxybenzoate + pyruvate <-> chorismate(2-)  (intracellular)
   Genes: Dd703_3402 or MetaCyc_GHJU_3473_MONOMER
   KEGG R01302

28. chorismate hydroxymutase, EC 5.4.4.2, 5.4.99.6
   chorismate(2-) <-> isochorismate(2-)  (intracellular)
   Genes: Dd703_1044 or Dd703_1490 or MetaCyc_GHJU_1068_MONOMER or MetaCyc_GHJU_1525_MONOMER
   KEGG R01717

29. all-trans-octaprenyl-diphosphate:4-hydroxybenzoate 3-octaprenyltransferase, EC 2.5.1.-, 2.5.1.39
   4-hydroxybenzoate + all-trans-Octaprenyl diphosphate <-> diphosphate(3-) + 4-hydroxy-3-octaprenylbenzoate  (intracellular)
   Genes: Dd703_3401 or MetaCyc_GHJU_3472_MONOMER
   KEGG R05615

30. 1,4-dihydroxy-2-naphthoyl-CoA hydrolase, EC 3.1.2.28
   H2O + 1,4-dihydroxy-2-naphthoyl-CoA(4-) <-> H(+) + CoA + 1,4-dihydroxy-2-naphthoate  (intracellular)
   Genes: MetaCyc_GHJU_1182_MONOMER
   KEGG R07262

Genes: Dd703_1046, MetaCyc_GHJU_1070_MONOMER, Dd703_1047, MetaCyc_GHJU_1071_MONOMER, Dd703_1049, MetaCyc_GHJU_1073_MONOMER, Dd703_1048, Dd703_3234, MetaCyc_GHJU_1072_MONOMER, Dd703_1045, MetaCyc_GHJU_1069_MONOMER, Dd703_1038, MetaCyc_GHJU_1062_MONOMER, Dd703_3761, MetaCyc_GHJU_3848_MONOMER, Dd703_2569, Dd703_3754, MetaCyc_GHJU_2614_MONOMER, MetaCyc_GHJU_3841_MONOMER, Dd703_3402, MetaCyc_GHJU_3473_MONOMER, Dd703_1044, Dd703_1490, MetaCyc_GHJU_1068_MONOMER, MetaCyc_GHJU_1525_MONOMER, Dd703_4023, MetaCyc_GHJU_4122_MONOMER, Dd703_3401, MetaCyc_GHJU_3472_MONOMER, Dd703_3763, Dd703_3799, Dd703_3476, Dd703_1109, Dd703_1457, Dd703_1635, Dd703_2229, Dd703_0735, MetaCyc_GHJU_1182_MONOMER

Subsystem: Ubiquinone and other terpenoid-quinone biosynthesis